One subsystem of Path2Models BMID000000140449, a genome-scale metabolic model of Salmonella choleraesuis (strain SC-B67): 8 reactions and 9 genes.
The model assigns no subsystems; reactions are grouped by the KEGG pathway of their KEGG reaction, so a group may be only a fragment of its pathway. Arrows are two-way because the pipeline did not curate directions.

1. (S)-3-Hydroxybutanoyl-CoA hydro-lyase, EC 4.2.1.-, 4.2.1.116, 4.2.1.17, 4.2.1.55
   H2O + crotonoyl-CoA(4-) ⇌ (S)-3-hydroxybutanoyl-CoA(4-)  (intracellular)
   Genes: SC2390 or SC3880

2. (S)-3-Hydroxybutanoyl-CoA:NAD+ oxidoreductase, EC 1.1.1.157, 1.1.1.211, 1.1.1.35
   H(+) + NADH(2-) + acetoacetyl-CoA(4-) ⇌ (S)-3-hydroxybutanoyl-CoA(4-) + NAD(+)  (intracellular)
   Genes: SC2390 or SC3880

3. 2-oxoadipate dehydrogenase complex, EC 1.2.1.52, 1.2.4.2, 1.8.1.4, 2.3.1.61
   CoA + 2-oxoadipate(2-) + NAD(+) ⇌ NADH(2-) + CO(2) + glutaryl-CoA(5-)  (intracellular)
   Genes: SC0740

4. 3-(indol-3-yl)pyruvate carboxy-lyase [(2-indol-3-yl)acetaldehyde-forming], EC 4.1.1.43, 4.1.1.74
   H(+) + 3-(indol-3-yl)pyruvate ⇌ CO(2) + indole-3-acetaldehyde  (intracellular)
   Genes: SC2408

5. Acetyl-CoA:acetyl-CoA C-acetyltransferase, EC 2.3.1.16, 2.3.1.9
   CoA + acetoacetyl-CoA(4-) ⇌ 2 acetyl-CoA(4-)  (intracellular)
   Genes: SC2958

6. R02670, EC 1.11.1.21, 1.11.1.6
   2 H(+) + 2 hydrogen peroxide + 2 superoxide + Cinnavalininate ⇌ 2 3-hydroxyanthranilate + 4 dioxygen  (intracellular)
   Genes: SC1339 or SC3998

7. R04293
   H2O + quinolinate(2-) ⇌ cis,cis-2-amino-3-(3-oxoprop-1-enyl)but-2-enedioate  (intracellular)

8. L-Tryptophan:2-oxoglutarate aminotransferase, EC 2.6.1.27
   2-oxoglutarate + L-tryptophan zwitterion ⇌ 3-(indol-3-yl)pyruvate + L-glutamate  (intracellular)
   Genes: MetaCyc_GH9O_2512_MONOMER or MetaCyc_GH9O_5222_MONOMER

Genes: SC2390, SC3880, SC2958, SC1339, SC3998, SC2408, SC0740, MetaCyc_GH9O_2512_MONOMER, MetaCyc_GH9O_5222_MONOMER

Subsystem: Tryptophan metabolism